# Biosynthesis of nucleotide sugars - Campylobacter lanienae
KEGG pathway clx01250
Organism: Campylobacter lanienae (Prokaryotes > Bacteria > Campylobacterota > Campylobacter)
Genes are placed on KEGG's reference pathway by orthology. The organism may not use every step.
Class: Pathway map

## UDP-MurNAc biosynthesis, Fru-6P => UDP-MurNAc (module M00995, complete in this genome)
Step 1: D-Fructose 6-phosphate => D-Glucosamine 6-phosphate. L-Glutamine + D-Fructose 6-phosphate <=> L-Glutamate + D-Glucosamine 6-phosphate (R00768, EC 2.6.1.16). Catalysed by glutamine---fructose-6-phosphate transaminase (isomerizing): glmS (CLAN_0317).
Step 2: D-Glucosamine 6-phosphate => alpha-D-Glucosamine 1-phosphate. alpha-D-Glucosamine 1-phosphate <=> D-Glucosamine 6-phosphate (R02060, EC 5.4.2.10). Catalysed by phosphoglucosamine mutase: glmM (CLAN_1421).
Step 3: alpha-D-Glucosamine 1-phosphate => N-Acetyl-alpha-D-glucosamine 1-phosphate. Acetyl-CoA + alpha-D-Glucosamine 1-phosphate <=> CoA + N-Acetyl-alpha-D-glucosamine 1-phosphate (R05332, EC 2.3.1.157). Catalysed by bifunctional UDP-N-acetylglucosamine pyrophosphorylase / glucosamine-1-phosphate N-acetyltransferase: glmU (CLAN_0920).
Step 4: N-Acetyl-alpha-D-glucosamine 1-phosphate => UDP-N-acetyl-alpha-D-glucosamine. UTP + N-Acetyl-alpha-D-glucosamine 1-phosphate <=> Diphosphate + UDP-N-acetyl-alpha-D-glucosamine (R00416, EC 2.7.7.23). Catalysed by bifunctional UDP-N-acetylglucosamine pyrophosphorylase / glucosamine-1-phosphate N-acetyltransferase: glmU.
Step 5: UDP-N-acetyl-alpha-D-glucosamine => UDP-N-acetyl-3-(1-carboxyvinyl)-D-glucosamine. Phosphoenolpyruvate + UDP-N-acetyl-alpha-D-glucosamine <=> UDP-N-acetyl-3-(1-carboxyvinyl)-D-glucosamine + Orthophosphate (R00660, EC 2.5.1.7). Catalysed by UDP-N-acetylglucosamine 1-carboxyvinyltransferase: murA (CLAN_0691).
Step 6: UDP-N-acetyl-3-(1-carboxyvinyl)-D-glucosamine => UDP-N-acetylmuramate. UDP-N-acetylmuramate + NAD+ <=> UDP-N-acetyl-3-(1-carboxyvinyl)-D-glucosamine + NADH + H+ (R03191, EC 1.3.1.98). Catalysed by UDP-N-acetylmuramate dehydrogenase: murB (CLAN_1498). Alternatively: UDP-N-acetylmuramate + NADP+ <=> UDP-N-acetyl-3-(1-carboxyvinyl)-D-glucosamine + NADPH + H+ (R03192, EC 1.3.1.98). Catalysed by UDP-N-acetylmuramate dehydrogenase: murB.

## ADP-LDmanHep biosynthesis, sedoheptulose-7P => ADP-LDmanHep (module M00064, complete in this genome)
Step 1: Sedoheptulose 7-phosphate <=> D-glycero-beta-D-manno-Heptose 7-phosphate (R05645, EC 5.3.1.28). Catalysed by D-sedoheptulose 7-phosphate isomerase: CLAN_0155, gmhA (CLAN_0184).
Step 2: D-glycero-beta-D-manno-Heptose 7-phosphate => D-glycero-beta-D-manno-Heptose 1,7-bisphosphate. ATP + D-glycero-beta-D-manno-Heptose 7-phosphate <=> ADP + D-glycero-beta-D-manno-Heptose 1,7-bisphosphate (R05646, EC 2.7.1.167). Catalysed by D-beta-D-heptose 7-phosphate kinase / D-beta-D-heptose 1-phosphate adenosyltransferase: waaE (CLAN_0183).
Step 3: D-glycero-beta-D-manno-Heptose 1,7-bisphosphate => D-glycero-beta-D-manno-Heptose 1-phosphate. D-glycero-beta-D-manno-Heptose 1,7-bisphosphate + H2O <=> D-glycero-beta-D-manno-Heptose 1-phosphate + Orthophosphate (R05647, EC 3.1.3.82). Catalysed by D-glycero-D-manno-heptose 1,7-bisphosphate phosphatase: gmhB (CLAN_0181).
Step 4: D-glycero-beta-D-manno-Heptose 1-phosphate => ADP-D-glycero-beta-D-manno-heptose. ATP + D-glycero-beta-D-manno-Heptose 1-phosphate <=> Diphosphate + ADP-D-glycero-beta-D-manno-heptose (R05644, EC 2.7.7.70). Catalysed by D-beta-D-heptose 7-phosphate kinase / D-beta-D-heptose 1-phosphate adenosyltransferase: waaE.
Step 5: ADP-D-glycero-beta-D-manno-heptose <=> ADP-L-glycero-beta-D-manno-heptose (R05176, EC 5.1.3.20). Catalysed by ADP-L-glycero-D-manno-heptose 6-epimerase: waaD (CLAN_0182).

## CMP-KDO biosynthesis, ribulose-5P => CMP-KDO (module M00063, complete in this genome)
Step 1: D-Ribulose 5-phosphate => D-Arabinose 5-phosphate. D-Arabinose 5-phosphate <=> D-Ribulose 5-phosphate (R01530, EC 5.3.1.13). Catalysed by arabinose-5-phosphate isomerase: kpsF (CLAN_1630).
Step 2: D-Arabinose 5-phosphate => 3-Deoxy-D-manno-octulosonate 8-phosphate. 3-Deoxy-D-manno-octulosonate 8-phosphate + Orthophosphate <=> Phosphoenolpyruvate + D-Arabinose 5-phosphate + H2O (R03254, EC 2.5.1.55). Catalysed by 2-dehydro-3-deoxyphosphooctonate aldolase (KDO 8-P synthase): kdsA (CLAN_1287).
Step 3: 3-Deoxy-D-manno-octulosonate 8-phosphate => 3-Deoxy-D-manno-octulosonate. 3-Deoxy-D-manno-octulosonate 8-phosphate + H2O <=> 3-Deoxy-D-manno-octulosonate + Orthophosphate (R03350, EC 3.1.3.45). Catalysed by 3-deoxy-D-manno-octulosonate 8-phosphate phosphatase (KDO 8-P phosphatase): kdsC (CLAN_1049).
Step 4: 3-Deoxy-D-manno-octulosonate => CMP-3-deoxy-D-manno-octulosonate. CTP + 3-Deoxy-D-manno-octulosonate <=> Diphosphate + CMP-3-deoxy-D-manno-octulosonate (R03351, EC 2.7.7.38). Catalysed by 3-deoxy-manno-octulosonate cytidylyltransferase (CMP-KDO synthetase): kdsB (CLAN_0748).

## GDP-DDmanHep biosynthesis, sedoheptulose-7P => GDP-DDmanHep (module M01028, complete in this genome)
Step 1: Sedoheptulose 7-phosphate <=> D-glycero-alpha-D-manno-Heptose 7-phosphate (R09769, EC 5.3.1.28). Catalysed by D-sedoheptulose 7-phosphate isomerase: CLAN_0155, gmhA.
Step 2: D-glycero-alpha-D-manno-Heptose 7-phosphate => D-glycero-alpha-D-manno-Heptose 1,7-bisphosphate. D-glycero-alpha-D-manno-Heptose 7-phosphate + ATP <=> D-glycero-alpha-D-manno-Heptose 1,7-bisphosphate + ADP (R09770, EC 2.7.1.168). Catalysed by D-glycero-alpha-D-manno-heptose-7-phosphate kinase: CLAN_0156.
Step 3: D-glycero-alpha-D-manno-Heptose 1,7-bisphosphate => D-glycero-alpha-D-manno-Heptose 1-phosphate. D-glycero-alpha-D-manno-Heptose 1,7-bisphosphate + H2O <=> D-glycero-alpha-D-manno-Heptose 1-phosphate + Orthophosphate (R09771, EC 3.1.3.83). Catalysed by D-glycero-D-manno-heptose 1,7-bisphosphate phosphatase: gmhB.
Step 4: D-glycero-alpha-D-manno-Heptose 1-phosphate => GDP-D-glycero-alpha-D-manno-heptose. D-glycero-alpha-D-manno-Heptose 1-phosphate + GTP <=> GDP-D-glycero-alpha-D-manno-heptose + Diphosphate (R09772, EC 2.7.7.71). Catalysed by D-glycero-alpha-D-manno-heptose 1-phosphate guanylyltransferase: CLAN_0154.

## UDP-BacNAc4NAc biosynthesis, UDP-GlcNAc => UDP-BacNAc4NAc (module M01010, complete in this genome)
Step 1: UDP-N-acetyl-alpha-D-glucosamine => UDP-2-acetamido-4-dehydro-2,6-dideoxyglucose. UDP-N-acetyl-alpha-D-glucosamine <=> UDP-2-acetamido-4-dehydro-2,6-dideoxyglucose + H2O (R10266, EC 4.2.1.135). Catalysed by UDP-N-acetylglucosamine 4,6-dehydratase: pglF (CLAN_1155).
Step 2: UDP-2-acetamido-4-dehydro-2,6-dideoxyglucose => UDP-2-acetamido-4-amino-2,4,6-trideoxy-alpha-D-glucose. UDP-2-acetamido-4-amino-2,4,6-trideoxy-alpha-D-glucose + 2-Oxoglutarate <=> UDP-2-acetamido-4-dehydro-2,6-dideoxyglucose + L-Glutamate (R04529, EC 2.6.1.34). Catalysed by UDP-N-acetylbacillosamine transaminase: pglE (CLAN_1156).
Step 3: UDP-2-acetamido-4-amino-2,4,6-trideoxy-alpha-D-glucose => UDP-N,N'-diacetylbacillosamine. UDP-2-acetamido-4-amino-2,4,6-trideoxy-alpha-D-glucose + Acetyl-CoA <=> UDP-N,N'-diacetylbacillosamine + CoA (R10099, EC 2.3.1.203). Catalysed by UDP-N-acetylbacillosamine N-acetyltransferase: pglD (CLAN_0357).

## CMP-Leg5Ac7Ac biosynthesis, UDP-BacNAc4NAc => CMP-Leg5Ac7Ac (module M01011, complete in this genome)
Step 1: UDP-N,N'-diacetylbacillosamine => 2,4-Diacetamido-2,4,6-trideoxy-D-mannopyranose. UDP-N,N'-diacetylbacillosamine + H2O <=> UDP + 2,4-Diacetamido-2,4,6-trideoxy-D-mannopyranose (R10187, EC 3.2.1.184). Catalysed by GDP/UDP-N,N'-diacetylbacillosamine 2-epimerase (hydrolysing): legG (CLAN_1242).
Step 2: 2,4-Diacetamido-2,4,6-trideoxy-D-mannopyranose => N,N'-Diacetyllegionaminate. 2,4-Diacetamido-2,4,6-trideoxy-D-mannopyranose + Phosphoenolpyruvate + H2O <=> N,N'-Diacetyllegionaminate + Orthophosphate (R10304, EC 2.5.1.101). Catalysed by N,N'-diacetyllegionaminate synthase: legI (CLAN_1241).
Step 3: N,N'-Diacetyllegionaminate => CMP-N,N'-diacetyllegionaminate. CTP + N,N'-Diacetyllegionaminate <=> CMP-N,N'-diacetyllegionaminate + Diphosphate (R10182, EC 2.7.7.82). Catalysed by CMP-N,N'-diacetyllegionaminic acid synthase: legF (CLAN_1245).

## UDP-Galf biosynthesis, UDP-Glc => UDP-Galf (module M01004, complete in this genome)
Step 1: UDP-glucose <=> UDP-alpha-D-galactose (R00291, EC 5.1.3.2). Catalysed by UDP-glucose 4-epimerase: gne (CLAN_0194).
Step 2: UDP-alpha-D-galactose <=> UDP-alpha-D-galactofuranose (R00505, EC 5.4.99.9). Catalysed by UDP-galactopyranose mutase: glf (CLAN_1263).

## CMP-Pse5Ac7Ac biosynthesis, UDP-GlcNAc => CMP-Pse5Ac7Ac (module M01007, partly present)
Step 1: UDP-N-acetyl-alpha-D-glucosamine => UDP-2-acetamido-2,6-dideoxy-beta-L-arabino-hexos-4-ulose. UDP-N-acetyl-alpha-D-glucosamine <=> UDP-2-acetamido-2,6-dideoxy-beta-L-arabino-hexos-4-ulose + H2O (R09697, EC 4.2.1.115). Catalysed by UDP-N-acetylglucosamine 4,6-dehydratase: pseB (CLAN_1405).
Step 2: UDP-2-acetamido-2,6-dideoxy-beta-L-arabino-hexos-4-ulose => UDP-4-amino-4,6-dideoxy-N-acetyl-beta-L-altrosamine. UDP-4-amino-4,6-dideoxy-N-acetyl-beta-L-altrosamine + 2-Oxoglutarate <=> UDP-2-acetamido-2,6-dideoxy-beta-L-arabino-hexos-4-ulose + L-Glutamate (R09825, EC 2.6.1.92). Catalysed by UDP-4-amino-4,6-dideoxy-L-N-acetyl-beta-L-altrosamine transaminase: pseC (CLAN_1519).
Step 3: UDP-4-amino-4,6-dideoxy-N-acetyl-beta-L-altrosamine => UDP-2,4-bis(acetamido)-2,4,6-trideoxy-beta-L-altropyranose. UDP-4-amino-4,6-dideoxy-N-acetyl-beta-L-altrosamine + Acetyl-CoA <=> UDP-2,4-bis(acetamido)-2,4,6-trideoxy-beta-L-altropyranose + CoA (R09842, EC 2.3.1.202). Catalysed by UDP-4-amino-4,6-dideoxy-N-acetyl-beta-L-altrosamine N-acetyltransferase: pseH (CLAN_0193).
Step 4: UDP-2,4-bis(acetamido)-2,4,6-trideoxy-beta-L-altropyranose => 2,4-Bis(acetamido)-2,4,6-trideoxy-beta-L-altropyranose. Reaction R09834. No gene is listed for this step.
Step 5: 2,4-Bis(acetamido)-2,4,6-trideoxy-beta-L-altropyranose => Pseudaminic acid. 2,4-Bis(acetamido)-2,4,6-trideoxy-beta-L-altropyranose + Phosphoenolpyruvate + H2O <=> Pseudaminic acid + Orthophosphate (R09841, EC 2.5.1.97). Catalysed by pseudaminic acid synthase: pseI (CLAN_1240).
Step 6: Pseudaminic acid => CMP-pseudaminic acid. Pseudaminic acid + CTP <=> CMP-pseudaminic acid + Diphosphate (R09843, EC 2.7.7.81). Catalysed by pseudaminic acid cytidylyltransferase: pseF (CLAN_1235).

## UDP-Glc biosynthesis, Glc => UDP-Glc (module M00549, partly present)
Step 1: alpha-D-Glucose => alpha-D-Glucose 6-phosphate. Reaction R01786 or R02189. No gene is listed for this step.
Step 2: alpha-D-Glucose 6-phosphate => D-Glucose 1-phosphate. D-Glucose 1-phosphate <=> alpha-D-Glucose 6-phosphate (R00959, EC 5.4.2.2). Catalysed by phosphomannomutase / phosphoglucomutase: CLAN_0983.
Step 3: D-Glucose 1-phosphate => UDP-glucose. UTP + D-Glucose 1-phosphate <=> Diphosphate + UDP-glucose (R00289, EC 2.7.7.9). Catalysed by UTP--glucose-1-phosphate uridylyltransferase: galU (CLAN_0640).

## GDP-D-Rha biosynthesis, GDP-Man => GDP-D-Rha (module M01018, partly present)
Step 1: GDP-mannose => GDP-4-dehydro-6-deoxy-D-mannose. Reaction R00888. No gene is listed for this step.
Step 2: GDP-4-dehydro-6-deoxy-D-mannose => GDP-6-deoxy-D-mannose. GDP-6-deoxy-D-mannose + NAD+ <=> GDP-4-dehydro-6-deoxy-D-mannose + NADH + H+ (R03397, EC 1.1.1.281). Catalysed by GDP-4-dehydro-6-deoxy-D-mannose reductase: CLAN_0158. Alternatively: GDP-6-deoxy-D-mannose + NADP+ <=> GDP-4-dehydro-6-deoxy-D-mannose + NADPH + H+ (R03399, EC 1.1.1.281). Catalysed by GDP-4-dehydro-6-deoxy-D-mannose reductase: CLAN_0158.

## Further reactions
CDP-4-dehydro-6-deoxy-D-glucose => CDP-4-dehydro-3,6-dideoxy-D-glucose. CDP-4-dehydro-3,6-dideoxy-D-glucose + NAD+ + H2O <=> CDP-4-dehydro-6-deoxy-D-glucose + NADH + H+ (R03391, EC 1.17.1.1). Catalysed by CDP-4-dehydro-6-deoxyglucose reductase, E1: CLAN_0165.
CDP-4-dehydro-6-deoxy-D-glucose => CDP-4-dehydro-3,6-dideoxy-D-glucose. CDP-4-dehydro-3,6-dideoxy-D-glucose + NADP+ + H2O <=> CDP-4-dehydro-6-deoxy-D-glucose + NADPH + H+ (R03392, EC 1.17.1.1). Catalysed by CDP-4-dehydro-6-deoxyglucose reductase, E1: CLAN_0165.
D-Mannose 6-phosphate <=> D-Mannose 1-phosphate (R01818, EC 5.4.2.8). Catalysed by phosphomannomutase / phosphoglucomutase: CLAN_0983.
dTDP-4-oxo-6-deoxy-D-glucose <=> dTDP-4-dehydro-beta-L-rhamnose (R06514, EC 5.1.3.13). Catalysed by dTDP-4-dehydrorhamnose 3,5-epimerase: CLAN_0164.
UDP-glucuronate => UDP-D-xylose. UDP-glucuronate <=> UDP-D-xylose + CO2 (R01384, EC 4.1.1.35). Catalysed by UDP-glucuronate decarboxylase: CLAN_0126.
GDP-4-dehydro-6-deoxy-D-mannose => GDP-4-dehydro-3,6-dideoxy-alpha-D-mannose. GDP-4-dehydro-6-deoxy-D-mannose + L-Glutamate <=> GDP-4-dehydro-3,6-dideoxy-alpha-D-mannose + 2-Oxoglutarate + Ammonia (R11409, EC 4.2.1.168). Catalysed by GDP-4-dehydro-6-deoxy-alpha-D-mannose 3-dehydratase: CLAN_0165.
GDP-4-dehydro-6-deoxy-D-mannose => GDP-L-fucose. GDP-L-fucose + NADP+ <=> GDP-4-dehydro-6-deoxy-D-mannose + NADPH + H+ (R05692, EC 1.1.1.271). Catalysed by GDP-L-fucose synthase: CLAN_0160, CLAN_0162, CLAN_0163.
alpha-D-Glucose 6-phosphate <=> D-Fructose 6-phosphate (R13199, EC 5.3.1.9). Catalysed by glucose-6-phosphate isomerase: pgi (CLAN_0641).
UDP-L-arabinose <=> UDP-L-arabinofuranose (R09009, EC 5.4.99.9). Catalysed by UDP-galactopyranose mutase: glf.

## Modules complete in this genome
CMP-KDO biosynthesis, ribulose-5P => CMP-KDO (M00063)
ADP-LDmanHep biosynthesis, sedoheptulose-7P => ADP-LDmanHep (M00064)
UDP-GlcNAc biosynthesis, prokaryotes, Fru-6P => UDP-GlcNAc (M00909)
UDP-MurNAc biosynthesis, Fru-6P => UDP-MurNAc (M00995)
GDP-DDmanHep biosynthesis, sedoheptulose-7P => GDP-DDmanHep (M01028)
UDP-BacNAc4NAc biosynthesis, UDP-GlcNAc => UDP-BacNAc4NAc (M01010)
CMP-Leg5Ac7Ac biosynthesis, UDP-BacNAc4NAc => CMP-Leg5Ac7Ac (M01011)
UDP-Galf biosynthesis, UDP-Glc => UDP-Galf (M01004)
